Benzoate degradation in Yersinia enterocolitica serotype O:8 / biotype 1B (strain 8081)
Subsystem of Path2Models BMID000000141008, a genome-scale metabolic model of Yersinia enterocolitica serotype O:8 / biotype 1B (strain 8081). It holds 9 reactions and 9 genes.
The model assigns no subsystems; reactions are grouped by the KEGG pathway of their KEGG reaction, so a group may be only a fragment of its pathway. Arrows are two-way because the pipeline did not curate directions.

1. (S)-3-Hydroxybutanoyl-CoA hydro-lyase (MNXR1863_i), EC 4.2.1.-, 4.2.1.116, 4.2.1.17, 4.2.1.55
   H2O + crotonoyl-CoA(4-) <-> (S)-3-hydroxybutanoyl-CoA(4-)  (intracellular)
   Genes: YE0268 or YE1277
   KEGG R03026

2. (S)-3-Hydroxybutanoyl-CoA:NADP+ oxidoreductase (MNXR5688_i), EC 1.1.1.157, 1.1.1.35
   H(+) + acetoacetyl-CoA(4-) + NADPH <-> (S)-3-hydroxybutanoyl-CoA(4-) + NADP(+)  (intracellular)
   Genes: YE0268 or YE1277
   KEGG R01976

3. benzene,NADH:oxygene 1,2-oxidoreductase (MNXR7517_i), EC 1.14.12.3
   H(+) + NADH(2-) + benzene + dioxygen <-> cis-1,2-dihydrobenzene-1,2-diol + NAD(+)  (intracellular)
   Genes: YE3418
   KEGG R03543

4. acetaldehyde:NAD+ oxidoreductase (CoA-acetylating) (MNXR353_i), EC 1.2.1.10
   H(+) + NADH(2-) + acetyl-CoA(4-) <-> CoA + acetaldehyde + NAD(+)  (intracellular)
   Genes: YE2238
   KEGG R00228

5. R05078 (MNXR59773_i), EC 4.2.1.-
   H2O + 4-Methylene-2-oxoglutarate <-> 4-hydroxy-4-methyl-2-oxoglutarate(2-)  (intracellular)
   Genes: YE0909
   KEGG R05078

6. R05586 (MNXR16213_i), EC 2.3.1.-
   CoA + 3-oxopimeloyl-CoA(5-) <-> acetyl-CoA(4-) + glutaryl-CoA(5-)  (intracellular)
   Genes: YE1087
   KEGG R05586

7. Succinyl-CoA:acetyl-CoA C-acyltransferase (MNXR209_i), EC 2.3.1.-, 2.3.1.16, 2.3.1.174
   CoA + 3-oxoadipyl-CoA(5-) <-> acetyl-CoA(4-) + succinyl-CoA(5-)  (intracellular)
   Genes: YE0267 or YE1276
   KEGG R00829

8. R05601 (MNXR16222_i), EC 4.2.1.-
   H2O + 2,3-didehydropimeloyl-CoA <-> 3-hydroxypimeloyl-CoA(5-)  (intracellular)
   Genes: YE0909
   KEGG R05601

9. R03966 (MNXR59574_i), EC 5.3.2.-, 5.3.2.6
   (3E)-2-oxohex-3-enedioate <-> (3E)-2-oxohex-3-enedioate  (intracellular)
   Genes: YE4064
   KEGG R03966